# Cardiolipin Biosynthesis CL(a-13:0/a-21:0/i-21:0/a-25:0) (SMP0044886, PW045790)

Organism: Homo sapiens
Category: Disease

## Description
Cardiolipin (CL) is an important component of the inner mitochondrial membrane where it constitutes about 20% of the total lipid composition. It is essential for the optimal function of numerous enzymes that are involved in mitochondrial energy metabolism. (Wikipedia) Cardiolipin biosynthesis occurs mainly in the mitochondria, but there also exists an alternative synthesis route for CDP-diacylglycerol that takes place in the endoplasmic reticulum. This second route may supplement this pathway. All membrane-localized enzymes are coloured dark green in the image. First, dihydroxyacetone phosphate (or glycerone phosphate) from glycolysis is used by the cytosolic enzyme glycerol-3-phosphate dehydrogenase [NAD(+)] to synthesize sn-glycerol 3-phosphate. Second, the mitochondrial outer membrane enzyme glycerol-3-phosphate acyltransferase esterifies an acyl-group to the sn-1 position of sn-glycerol 3-phosphate to form 1-acyl-sn-glycerol 3-phosphate (lysophosphatidic acid or LPA). Third, the enzyme 1-acyl-sn-glycerol-3-phosphate acyltransferase converts LPA into phosphatidic acid (PA or 1,2-diacyl-sn-glycerol 3-phosphate) by esterifying an acyl-group to the sn-2 position of the glycerol backbone. PA is then transferred to the inner mitochondrial membrane to continue cardiolipin synthesis. Fourth, magnesium-dependent phosphatidate cytidylyltransferase catalyzes the conversion of PA into CDP-diacylglycerol. Fifth, CDP-diacylglycerol--glycerol-3-phosphate 3-phosphatidyltransferase synthesizes phosphatidylglycerophosphate (PGP). Sixth, phosphatidylglycerophosphatase and protein-tyrosine phosphatase dephosphorylates PGP to form phosphatidylglycerol (PG). Last, cardiolipin synthase catalyzes the synthesis of cardiolipin by transferring a phosphatidyl group from a second CDP-diacylglycerol to PG. It requires a divalent metal cation cofactor. Newly synthesized cardiolipins undergo remodeling, a process carried out by the enzyme tafazzin. A mutated tafazzin gene disrupts this post-synthetic remodeling and causes Barth syndrome (BTHS), an X-linked human disease (PMID: 16973164). BTHS patients seem to lack acyl specificity and consequently, many potential cardiolipin species can exist (PMID: 16226238).

## Proteins
Phosphatidate cytidylyltransferase 2 (CDS2, O95674); Cardiolipin synthase (CRLS1, Q9UJA2); CDP-diacylglycerol--glycerol-3-phosphate 3-phosphatidyltransferase, mitochondrial (PGS1, Q32NB8); Glycerol-3-phosphate acyltransferase 1, mitochondrial (GPAM, Q9HCL2); Glycerol-3-phosphate dehydrogenase [NAD(+)], cytoplasmic (GPD1, P21695); Phosphatidylglycerophosphatase and protein-tyrosine phosphatase 1 (PTPMT1, Q8WUK0); 1-acyl-sn-glycerol-3-phosphate acyltransferase epsilon (AGPAT5, Q9NUQ2)

## Metabolites
Anteisoheneicosanoyl-CoA; Anteisotridecanoyl-CoA; CDP-DG(a-13:0/a-21:0); CDP-DG(i-21:0/a-25:0); CL(a-13:0/a-21:0/i-21:0/a-25:0); Coenzyme A; Cytidine monophosphate; Cytidine triphosphate; Dihydroxyacetone phosphate; Glycerol 3-phosphate; Hydrogen Ion; LPA(a-13:0/0:0); NAD; NADH; PA(a-13:0/a-21:0); PG(a-13:0/a-21:0); PGP(a-13:0/a-21:0); Phosphate; Pyrophosphate; Water

## Reactions and transport
1. NADH + Dihydroxyacetone phosphate + Hydrogen Ion => NAD + Glycerol 3-phosphate; catalyst: Glycerol-3-phosphate dehydrogenase [NAD(+)], cytoplasmic (GPD1)
2. Anteisotridecanoyl-CoA + Glycerol 3-phosphate => Coenzyme A + LPA(a-13:0/0:0); catalyst: Glycerol-3-phosphate acyltransferase 1, mitochondrial (GPAM)
3. Anteisoheneicosanoyl-CoA + LPA(a-13:0/0:0) => Coenzyme A + PA(a-13:0/a-21:0); catalyst: 1-acyl-sn-glycerol-3-phosphate acyltransferase epsilon (AGPAT5)
4. Cytidine triphosphate + PA(a-13:0/a-21:0) => CDP-DG(a-13:0/a-21:0) + Pyrophosphate; catalyst: Phosphatidate cytidylyltransferase 2 (CDS2); EC 2.7.7.41
5. CDP-DG(a-13:0/a-21:0) + Glycerol 3-phosphate => Cytidine monophosphate + PGP(a-13:0/a-21:0); catalyst: CDP-diacylglycerol--glycerol-3-phosphate 3-phosphatidyltransferase, mitochondrial (PGS1); EC 2.7.8.5
6. PGP(a-13:0/a-21:0) + Water => PG(a-13:0/a-21:0) + Phosphate; catalyst: Phosphatidylglycerophosphatase and protein-tyrosine phosphatase 1 (PTPMT1)
7. PG(a-13:0/a-21:0) + CDP-DG(i-21:0/a-25:0) => Cytidine monophosphate + CL(a-13:0/a-21:0/i-21:0/a-25:0); catalyst: Cardiolipin synthase (CRLS1)

## Linked pathways
Glycolysis via Dihydroxyacetone phosphate

## References
PMID 16678169, PMID 21173190, PMID 22409430, PMID 18238778, PMID 16460752, PMID 24549054, PMID 7772607, PMID 14702039, PMID 17974005